Carnitine shuttle (cytosolic) in Homo sapiens
Subsystem of blankName (saracardoso/Metabolic_Models), a genome-scale metabolic model of Homo sapiens. It holds 56 reactions and 3 genes.

reaction | equation | compartment | EC | gene rule | PMID
MAR02591 | CoA + O-acetylcarnitine => acetyl-CoA + L-carnitine | cytosol | 2.3.1.21 | CPT1A or CPT1C or CPT1B | 14598172, 2351134, 6361812, 8132483 Closed in the default model.
MAR00159 | butyryl-CoA + L-carnitine => CoA + O-butanoylcarnitine | cytosol | 2.3.1.21 | CPT1A or CPT1C or CPT1B | 12133002, 4475632, 5810070 Closed in the default model.
MAR02594 | CoA + O-propanoylcarnitine <=> L-carnitine + propanoyl-CoA | cytosol | 2.3.1.21 | CPT1A or CPT1C or CPT1B | 12133002, 4475632, 5810070
MAR02599 | CoA + malonyl-carnitin <=> L-carnitine + malonyl-CoA | cytosol | 2.3.1.21 | CPT1A or CPT1C or CPT1B | 1735445, 1988962, 2355017, 6361812, 7892212
MAR02605 | CoA + tridecanoylcarnitine <=> L-carnitine + tridecanoyl-CoA | cytosol | 2.3.1.21 | CPT1A or CPT1C or CPT1B | -
MAR02611 | (9E)-tetradecenoyl-CoA + L-carnitine => CoA + tetradecenoylcarnitine(5) | cytosol | 2.3.1.21 | CPT1A or CPT1C or CPT1B | - Closed in the default model.
MAR02614 | (7Z)-tetradecenoyl-CoA + L-carnitine <=> CoA + tetradecenoylcarnitine(7) | cytosol | 2.3.1.21 | CPT1A or CPT1C or CPT1B | -
MAR02620 | 5-tetradecenoyl-CoA + L-carnitine <=> CoA + tetradecenoylcarnitine(9) | cytosol | 2.3.1.21 | CPT1A or CPT1C or CPT1B | -
MAR02623 | CoA + pentadecanoylcarnitine <=> L-carnitine + pentadecanoyl-CoA | cytosol | 2.3.1.21 | CPT1A or CPT1C or CPT1B | -
MAR02626 | CoA + L-palmitoylcarnitine <=> L-carnitine + palmitoyl-CoA | cytosol | 2.3.1.21 | CPT1A or CPT1C or CPT1B | 1735445, 1988962, 2355017, 6361812, 7892212, 14517221, 9691089, 11790793, 14711372, 11356169, 9344464
MAR02633 | 7-hexadecenoyl-CoA + L-carnitine => CoA + hexadecenoylcarnitine(9) | cytosol | 2.3.1.21 | CPT1A or CPT1C or CPT1B | - Closed in the default model.
MAR02642 | CoA + heptadecanoylcarnitine <=> heptadecanoyl-CoA + L-carnitine | cytosol | 2.3.1.21 | CPT1A or CPT1C or CPT1B | -
MAR02648 | (10Z)-heptadecenoyl-CoA + L-carnitine <=> CoA + heptadecenoylcarnitine(7) | cytosol | 2.3.1.21 | CPT1A or CPT1C or CPT1B | -
MAR02651 | 9-heptadecenoyl-CoA + L-carnitine <=> CoA + heptadecenoylcarnitine(8) | cytosol | 2.3.1.21 | CPT1A or CPT1C or CPT1B | -
MAR02654 | CoA + stearoylcarnitine <=> L-carnitine + stearoyl-CoA | cytosol | 2.3.1.21 | CPT1A or CPT1C or CPT1B | -
MAR02657 | (13Z)-octadecenoyl-CoA + L-carnitine => CoA + octadecenoylcarnitine(5) | cytosol | 2.3.1.21 | CPT1A or CPT1C or CPT1B | - Closed in the default model.
MAR02660 | CoA + octadecenoylcarnitine(7) <=> cis-vaccenoyl-CoA + L-carnitine | cytosol | 2.3.1.21 | CPT1A or CPT1C or CPT1B | -
MAR02663 | CoA + L-oleoylcarnitine <=> L-carnitine + oleoyl-CoA | cytosol | 2.3.1.21 | CPT1A or CPT1C or CPT1B | 1735445, 1988962, 2355017, 6361812, 7892212
MAR02666 | (9E)-octadecenoyl-CoA + L-carnitine => (9E)-octadecenoylcarnitine + CoA | cytosol | 2.3.1.21 | CPT1A or CPT1C or CPT1B | - Closed in the default model.
MAR02669 | (7Z)-octadecenoyl-CoA + L-carnitine <=> CoA + octadecenoylcarnitine(11) | cytosol | 2.3.1.21 | CPT1A or CPT1C or CPT1B | -
MAR02672 | (6Z,9Z)-octadecadienoyl-CoA + L-carnitine => (6Z,9Z)-octadecadienoylcarnitine + CoA | cytosol | 2.3.1.21 | CPT1A or CPT1C or CPT1B | - Closed in the default model.
MAR02675 | CoA + nonadecanoylcarnitine <=> L-carnitine + nonadecanoyl-CoA | cytosol | 2.3.1.21 | CPT1A or CPT1C or CPT1B | -
MAR02678 | CoA + eicosanoylcarnitine <=> eicosanoyl-CoA + L-carnitine | cytosol | 2.3.1.21 | CPT1A or CPT1C or CPT1B | -
MAR02681 | (13Z)-eicosenoyl-CoA + L-carnitine <=> CoA + eicosenoylcarnitine(7) | cytosol | 2.3.1.21 | CPT1A or CPT1C or CPT1B | -
MAR02684 | (11Z)-eicosenoyl-CoA + L-carnitine <=> CoA + eicosenoylcarnitine(9) | cytosol | 2.3.1.21 | CPT1A or CPT1C or CPT1B | -
MAR02687 | 9-eicosenoyl-CoA + L-carnitine <=> CoA + eicosenoylcarnitine(11) | cytosol | 2.3.1.21 | CPT1A or CPT1C or CPT1B | -
MAR02690 | (8Z,11Z)-eicosadienoyl-CoA + L-carnitine <=> (8Z,11Z)-eicosadienoylcarnitine + CoA | cytosol | 2.3.1.21 | CPT1A or CPT1C or CPT1B | -
MAR02693 | (5Z,8Z,11Z)-eicosatrienoyl-CoA + L-carnitine <=> (5Z,8Z,11Z)-eicosatrienoylcarnitine + CoA | cytosol | 2.3.1.21 | CPT1A or CPT1C or CPT1B | -
MAR02699 | CoA + heneicosanoylcarnitine <=> heneicosanoyl-CoA + L-carnitine | cytosol | 2.3.1.21 | CPT1A or CPT1C or CPT1B | -
MAR02702 | CoA + docosanoylcarnitine <=> docosanoyl-CoA + L-carnitine | cytosol | 2.3.1.21 | CPT1A or CPT1C or CPT1B | -
MAR02705 | (13Z)-docosenoyl-CoA + L-carnitine <=> CoA + docosenoylcarnitine | cytosol | 2.3.1.21 | CPT1A or CPT1C or CPT1B | -
MAR02708 | (11Z)-docosenoyl-CoA + L-carnitine <=> CoA + docosenoylcarnitine(11) | cytosol | 2.3.1.21 | CPT1A or CPT1C or CPT1B | -
MAR02711 | CoA + octadecatrienoylcarnitine <=> L-carnitine + linolenoyl-CoA | cytosol | 2.3.1.21 | CPT1A or CPT1C or CPT1B | -
MAR02714 | (6Z,9Z,12Z,15Z)-octadecatetraenoyl-CoA + L-carnitine <=> (6Z,9Z,12Z,15Z)-octadecatetraenoylcarnitine + CoA | cytosol | 2.3.1.21 | CPT1A or CPT1C or CPT1B | -
MAR02717 | (8Z,11Z,14Z,17Z)-eicosatetraenoyl-CoA + L-carnitine <=> (8Z,11Z,14Z,17Z)-eicosatetraenoylcarnitine + CoA | cytosol | 2.3.1.21 | CPT1A or CPT1C or CPT1B | -
MAR02720 | (5Z,8Z,11Z,14Z,17Z)-eicosapentaenoyl-CoA + L-carnitine => (5Z,8Z,11Z,14Z,17Z)-eicosapentaenoylcarnitine + CoA | cytosol | 2.3.1.21 | CPT1A or CPT1C or CPT1B | - Closed in the default model.
MAR02726 | (7Z,10Z,13Z,16Z,19Z)-docosapentaenoyl-CoA + L-carnitine <=> (7Z,10Z,13Z,16Z,19Z)-docosapentaenoylcarnitine + CoA | cytosol | 2.3.1.21 | CPT1A or CPT1C or CPT1B | -
MAR02730 | (4Z,7Z,10Z,13Z,16Z,19Z)-docosahexaenoyl-CoA + L-carnitine <=> CoA + docosahexaenoylcarnitine | cytosol | 2.3.1.21 | CPT1A or CPT1C or CPT1B | -
MAR02733 | (11Z,14Z,17Z)-eicosatrienoyl-CoA + L-carnitine <=> (11Z,14Z,17Z)-eicosatrienoylcarnitine + CoA | cytosol | 2.3.1.21 | CPT1A or CPT1C or CPT1B | -
MAR02736 | 13,16,19-docosatrienoyl-CoA + L-carnitine <=> 13,16,19-docosatrienoylcarnitine + CoA | cytosol | 2.3.1.21 | CPT1A or CPT1C or CPT1B | -
MAR02739 | 10,13,16,19-docosatetraenoyl-CoA + L-carnitine <=> 10,13,16,19-docosatetraenoylcarnitine + CoA | cytosol | 2.3.1.21 | CPT1A or CPT1C or CPT1B | -
MAR02742 | CoA + linoleic-carnitine <=> L-carnitine + linoleoyl-CoA | cytosol | 2.3.1.21 | CPT1A or CPT1C or CPT1B | 1735445, 1988962, 2355017, 6361812, 7892212
MAR02746 | CoA + gamma-linolenoylcarnitine <=> gamma-linolenoyl-CoA + L-carnitine | cytosol | 2.3.1.21 | CPT1A or CPT1C or CPT1B | -
MAR02755 | arachidonyl-carnitine + CoA <=> arachidonyl-CoA + L-carnitine | cytosol | 2.3.1.21 | CPT1A or CPT1C or CPT1B | 1735445, 1988962, 2355017, 6361812, 7892212
MAR02759 | (7Z,10Z,13Z,16Z)-docosatetraenoyl-CoA + L-carnitine <=> CoA + ocosatetraenoylcarnitine | cytosol | 2.3.1.21 | CPT1A or CPT1C or CPT1B | -
MAR02762 | (4Z,7Z,10Z,13Z,16Z)-docosapentaenoyl-CoA + L-carnitine <=> (4Z,7Z,10Z,13Z,16Z)-docosapentaenoylcarnitine + CoA | cytosol | 2.3.1.21 | CPT1A or CPT1C or CPT1B | -
MAR02768 | (11Z,14Z)-eicosadienoyl-CoA + L-carnitine <=> CoA + eicosadienoylcarnitine | cytosol | 2.3.1.21 | CPT1A or CPT1C or CPT1B | -
MAR02771 | (13Z,16Z)-docosadienoyl-CoA + L-carnitine <=> (13Z,16Z)-docosadienoylcarnitine + CoA + H+ | cytosol | 2.3.1.21 | CPT1A or CPT1C or CPT1B | -
MAR02774 | 10,13,16-docosatrienoyl-CoA + L-carnitine <=> 10,13,16-docosatrienoylcarnitine + CoA | cytosol | 2.3.1.21 | CPT1A or CPT1C or CPT1B | -
MAR02877 | 12,15,18,21-tetracosatetraenoyl-CoA + L-carnitine <=> 12,15,18,21-tetracosatetraenoylcarnitine + CoA | cytosol | 2.3.1.21 | CPT1A or CPT1C or CPT1B | -
MAR03521 | 4(R),8-dimethyl-nonanoyl-CoA + L-carnitine <=> 4,8-dimethylnonanoylcarnitine + CoA | cytosol | - | - | -
MAR02602 | CoA + dodecanoylcarnitine => lauroyl-CoA + L-carnitine | cytosol | 2.3.1.21 | CPT1A or CPT1C or CPT1B | - Closed in the default model.
MAR02608 | CoA + tetradecanoylcarnitine => L-carnitine + myristoyl-CoA | cytosol | 2.3.1.21 | CPT1A or CPT1C or CPT1B | - Closed in the default model.
MAR02636 | CoA + palmitoleoyl-carnitine => L-carnitine + palmitoleoyl-CoA | cytosol | 2.3.1.21 | CPT1A or CPT1C or CPT1B | 1735445, 1988962, 2355017, 6361812, 7892212 Closed in the default model.
MAR02752 | CoA + eicosatrienoylcarnitine => dihomo-gamma-linolenoyl-CoA + L-carnitine | cytosol | 2.3.1.21 | CPT1A or CPT1C or CPT1B | - Closed in the default model.
MAR03032 | CoA + L-octanoylcarnitine => L-carnitine + octanoyl-CoA | cytosol | 2.3.1.21 | CPT1A or CPT1C or CPT1B | 1735445, 1988962, 2355017, 6361812, 7892212 Closed in the default model.